Nitrogen cycle - Rhodobacter capsulatus
KEGG pathway rcp01310
Organism: Rhodobacter capsulatus (Prokaryotes > Bacteria > Alphaproteobacteria > Rhodobacter)
The steps and any description are KEGG's general ones. This genome's genes are matched to them by orthology.
Class: Pathway map

This map is essentially the same as map00910 Nitrogen metabolism, but an emphasis here is how chemical compounds are transformed as a biogeochemical cycle and how different microorganisms are involved in specific transformation processes represented by KEGG module M numbers. They include: nitrogen fixation of converting atmospheric nitrogen to ammonia by diazotrophs, such as Rhizobium and Klebsiella, nitrification or oxidation of ammonia to nitrite and nitrate by denitrifying bacteria, such as Nitrosospira, denitrification or reduction of nitrate ultimately to molecular nitrogen by denitrifying bacteria, such as Pseudomonas, dissimilatory nitrate reduction from nitrate to ammonia by many bacteria including Enterobacteria, and annamox or anaerobic ammonium oxidation for conversion of nitrite and ammonium ion directly to molecular nitrogen by certain Planctomycetota. In the nitrogen cycle, eukaryotes are involved only in the energy-consuming assimilatory nitrate reduction. More details of organism groups responsible for each transformation step can be viewed from Taxonomy mapping.

## Reactions
Nitrogen => Ammonia. 16 ATP + Nitrogen + 8 Reduced ferredoxin + 8 H+ + 16 H2O <=> 16 Orthophosphate + 16 ADP + 8 Oxidized ferredoxin + 2 Ammonia + Hydrogen (R05185, EC 1.18.6.1). Catalysed by nitrogenase delta subunit: anfG (RCAP_rcc00587); nitrogenase molybdenum-iron protein alpha chain: nifD (RCAP_rcc00571), anfD (RCAP_rcc00586); nitrogenase iron protein NifH: nifH1 (RCAP_rcc00572), anfH (RCAP_rcc00585), nifH2 (RCAP_rcc02236); nitrogenase molybdenum-iron protein beta chain: nifK (RCAP_rcc00570), anfK (RCAP_rcc00588), RCAP_rcc02234.
Nitrous oxide => Nitrogen. Nitrogen + 2 Ferricytochrome c + H2O <=> Nitrous oxide + 2 Ferrocytochrome c + 2 H+ (R02804, EC 1.7.2.4). Catalysed by nitrous-oxide reductase: nosZ (RCAP_rcp00075).

## Modules complete in this genome
Nitrogen fixation, nitrogen => ammonia (M00175)
